filtered-Reactions.tbl (DriesClose/Validation-PaRMMoSaHN): UTP and CTP dephosphorylation I
Organism: an organism or community that the file does not name
17 reactions and 2 genes.

1. Adenosine 5'-monophosphate phosphohydrolase, EC 3.1.3.5
   H2O + AMP -> Phosphate + Adenosine  (cytosol)
   Genes: HFBJIN_05475

2. Cytidine-5'-monophosphate phosphohydrolase, EC 3.1.3.5
   H2O + CMP -> Phosphate + Cytidine  (cytosol)
   Genes: HFBJIN_05475

3. UTP:ammonia ligase(ADP-forming), EC 6.3.4.2
   NH3 + ATP + UTP -> Phosphate + 2 H+ + ADP + CTP  (cytosol)
   Genes: HFBJIN_02270

4. UTP:L-glutamine amido-ligase (ADP-forming), EC 6.3.4.2
   H2O + ATP + L-Glutamine + UTP -> Phosphate + 2 H+ + ADP + L-Glutamate + CTP  (cytosol)
   Genes: HFBJIN_02270

5. Uridine 5'-monophosphate phosphohydrolase, EC 3.1.3.5
   H2O + UMP -> Phosphate + Uridine  (cytosol)
   Genes: HFBJIN_05475

6. Inosine 5'-monophosphate phosphohydrolase, EC 3.1.3.5
   H2O + IMP -> Phosphate + Inosine  (cytosol)
   Genes: HFBJIN_05475

7. Guanosine 5'-monophosphate phosphohydrolase, EC 3.1.3.5
   H2O + GMP -> Phosphate + Guanosine  (cytosol)
   Genes: HFBJIN_05475

8. Thymidylate 5'-phosphohydrolase, EC 3.1.3.5
   H2O + dTMP -> Phosphate + Thymidine  (cytosol)
   Genes: HFBJIN_05475

9. 2'-Deoxycytidine 5'-monophosphate phosphohydrolase, EC 3.1.3.5
   H2O + dCMP -> Phosphate + Deoxycytidine  (cytosol)
   Genes: HFBJIN_05475

10. 2'-Deoxyguanosine 5'-monophosphate phosphohydrolase, EC 3.1.3.5
   H2O + dGMP -> Phosphate + Deoxyguanosine  (cytosol)
   Genes: HFBJIN_05475

11. 2'-Deoxyadenosine 5'-monophosphate phosphohydrolase, EC 3.1.3.5
   H2O + dAMP -> Phosphate + Deoxyadenosine  (cytosol)
   Genes: HFBJIN_05475

12. 2'-Deoxyuridine 5'-monophosphate phosphohydrolase, EC 3.1.3.5
   H2O + dUMP -> Phosphate + Deoxyuridine  (cytosol)
   Genes: HFBJIN_05475

13. Nicotinamide ribonucleotide phosphohydrolase, EC 3.1.3.5
   H2O + Nicotinamide ribonucleotide -> Phosphate + N-Ribosylnicotinamide  (cytosol)
   Genes: HFBJIN_05475

14. Xanthosine 5'-phosphate phosphohydrolase, EC 3.1.3.5
   H2O + XMP -> Phosphate + Xanthosine  (cytosol)
   Genes: HFBJIN_05475

15. Nicotinate D-ribonucleotide phosphohydrolase, EC 3.1.3.5
   H2O + Nicotinate ribonucleotide -> Phosphate + Nicotinate D-ribonucleoside  (cytosol)
   Genes: HFBJIN_05475

16. 5'-ribonucleotide phosphohydrolase, EC 3.1.3.5
   H2O + 5'-Ribonucleotide -> Phosphate + H+ + Ribonucleoside  (cytosol)
   Genes: HFBJIN_05475

17. 5'-nucleotidase (dIMP), EC 3.1.3.5
   H2O + dIMP -> Phosphate + Deoxyinosine  (cytosol)
   Genes: HFBJIN_05475

Genes: HFBJIN_05475, HFBJIN_02270